Organism: Homo sapiens
Category: Metabolic

Description
A triglyceride (TG, triacylglycerol, TAG, or triacylglyceride) is an ester derived from glycerol and three fatty acids. Triglycerides are the main constituents of body fat in humans and other animals, as well as vegetable fat. They are also present in the blood to enable the bidirectional transference of adipose fat and blood glucose from the liver, and are a major component of human skin oils. (Wikipedia) De novo biosynthesis of triglycerides is also known as the phosphatidic acid pathway, and it is mainly associated with the liver and adipose tissue. All membrane-localized enzymes are coloured dark green in the image. First, dihydroxyacetone phosphate (or glycerone phosphate) from glycolysis is used by the cytosolic enzyme glycerol-3-phosphate dehydrogenase [NAD(+)] to synthesize sn-glycerol 3-phosphate. Second, the mitochondrial outer membrane enzyme glycerol-3-phosphate acyltransferase esterifies an acyl-group to the sn-1 position of sn-glycerol 3-phosphate to form 1-acyl-sn-glycerol 3-phosphate (lysophosphatidic acid or LPA). The next three steps are localized to the endoplasmic reticulum membrane. The enzyme 1-acyl-sn-glycerol-3-phosphate acyltransferase converts LPA into phosphatidic acid (1,2-diacyl-sn-glycerol 3-phosphate) by esterifying an acyl-group to the sn-2 position of the glycerol backbone. Next, magnesium-dependent phosphatidate phosphatase catalyzes the conversion of phosphatidic acid into diacylglycerol. Last, the enzyme diacylglycerol O-acyltransferase synthesizes triacylglycerol from diacylglycerol and a fatty acyl-CoA.

Reactions
1. NADH + Dihydroxyacetone phosphate + Hydrogen Ion => NAD + Glycerol 3-phosphate; catalyst: Glycerol-3-phosphate dehydrogenase [NAD(+)], cytoplasmic (GPD1)
2. Palmityl-CoA + Glycerol 3-phosphate => Coenzyme A + LPA(16:0/0:0); catalyst: Glycerol-3-phosphate acyltransferase 1, mitochondrial (GPAM)
3. Eicosanoyl-CoA + LPA(16:0/0:0) => Coenzyme A + PA(16:0/20:0); catalyst: 1-acyl-sn-glycerol-3-phosphate acyltransferase alpha (AGPAT1)
4. Water + PA(16:0/20:0) => DG(16:0/20:0/0:0) + Phosphate; catalyst: Phosphatidate phosphatase LPIN1 (LPIN1)
5. DG(16:0/20:0/0:0) + Erucoyl-CoA => Coenzyme A + TG(16:0/20:0/22:1(13Z)); catalyst: Diacylglycerol O-acyltransferase 1 (DGAT1)

Linked pathways
Glycolysis via Dihydroxyacetone phosphate

Proteins
Glycerol-3-phosphate acyltransferase 1, mitochondrial (GPAM, Q9HCL2); Glycerol-3-phosphate dehydrogenase [NAD(+)], cytoplasmic (GPD1, P21695); 1-acyl-sn-glycerol-3-phosphate acyltransferase alpha (AGPAT1, Q99943); Diacylglycerol O-acyltransferase 1 (DGAT1, O75907); Phosphatidate phosphatase LPIN1 (LPIN1, Q14693)

Metabolites
Coenzyme A; DG(16:0/20:0/0:0); Dihydroxyacetone phosphate; Eicosanoyl-CoA; Erucoyl-CoA; Glycerol 3-phosphate; Hydrogen Ion; LPA(16:0/0:0); NAD; NADH; PA(16:0/20:0); Palmityl-CoA; Phosphate; TG(16:0/20:0/22:1(13Z)); Water

References
PMID 18238778, PMID 21873652, PMID 16214399, PMID 8944226, PMID 24549054, PMID 7772607, PMID 14702039, PMID 17974005

Pathway: De Novo Triacylglycerol Biosynthesis TG(16:0/20:0/22:1(13Z)) (SMP0017701, PW018576)